ceramide degradation by alpha-oxidation in Isoalcanivorax pacificus
Subsystem of Alcanivorax-pacificus (paromita98/RECONSTRUCTION-OF-GENOME-SCALE-METABOLIC-MODEL), a genome-scale metabolic model of Isoalcanivorax pacificus. It holds 57 reactions and 9 genes.

1. 2,5-dioxopentanoate:NADP+ 5-oxidoreductase (rxn00196_c0), EC 1.2.1.3, 1.1.1.70
   H2O + NADP + 2,5-Dioxopentanoate ⇌ 2 H+ + 2-Oxoglutarate + NADPH  (cytosol)
   Genes: NZ_CP004387_1_122227_120842 or NZ_CP004387_1_1313440_1312046 or NZ_CP004387_1_1556292_1557737 or NZ_CP004387_1_1605592_1607118 or NZ_CP004387_1_2084304_2082997 or NZ_CP004387_1_2840648_2839215 or NZ_CP004387_1_773321_771885

2. Formyl-CoA hydrolase (rxn00372_c0), EC 3.1.2.10
   H2O + Formyl-CoA → 2 H+ + CoA + Formate  (cytosol)

3. Acetaldehyde:NAD+ oxidoreductase (rxn00506_c0), EC 1.2.1.5
   H2O + NAD + Acetaldehyde → 2 H+ + NADH + Acetate  (cytosol)
   Genes: NZ_CP004387_1_122227_120842 or NZ_CP004387_1_1313440_1312046 or NZ_CP004387_1_1556280_1557737 or NZ_CP004387_1_1605592_1607118 or NZ_CP004387_1_2084304_2082997 or NZ_CP004387_1_773321_771885

4. 3-aminopropanal:NAD+ oxidoreductase (rxn00653_c0), EC 1.2.1.5
   2 H+ + NADH + beta-Alanine ⇌ H2O + NAD + 3-Aminopropanal  (cytosol)
   Genes: NZ_CP004387_1_122227_120842 or NZ_CP004387_1_1313440_1312046 or NZ_CP004387_1_1556280_1557737 or NZ_CP004387_1_1605592_1607118 or NZ_CP004387_1_2084304_2082997 or NZ_CP004387_1_773321_771885

5. Butanoate:CoA ligase (AMP-forming) (rxn00873_c0), EC 6.2.1.3
   ATP + CoA + Butyrate → PPi + H+ + AMP + Butyryl-CoA  (cytosol)

6. Palmitate:CoA ligase (AMP-forming) (rxn00947_c0), EC 6.2.1.3
   ATP + CoA + Palmitate → PPi + H+ + AMP + Palmitoyl-CoA  (cytosol)

7. D-Glyceraldehyde:NAD+ oxidoreductase (rxn01286_c0), EC 1.2.1.3, 1.1.1.70
   H2O + NAD + D-Glyceraldehyde → 2 H+ + NADH + Glycerate  (cytosol)
   Genes: NZ_CP004387_1_122227_120842 or NZ_CP004387_1_1313440_1312046 or NZ_CP004387_1_1556292_1557737 or NZ_CP004387_1_1605592_1607118 or NZ_CP004387_1_2084304_2082997 or NZ_CP004387_1_773321_771885

8. 4-Aminobutyraldehyde:NAD+ oxidoreductase (rxn01459_c0), EC 1.2.1.3, 1.1.1.70
   H2O + NADP + 4-Aminobutanal → 2 H+ + NADPH + GABA  (cytosol)
   Genes: NZ_CP004387_1_122227_120842 or NZ_CP004387_1_1313440_1312046 or NZ_CP004387_1_1556292_1557737 or NZ_CP004387_1_1605592_1607118 or NZ_CP004387_1_2084304_2082997 or NZ_CP004387_1_773321_771885

9. 4-aminobutanal:NAD+ 1-oxidoreductase (rxn01851_c0), EC 1.2.1.3, 1.1.1.70
   H2O + NAD + 4-Aminobutanal → 2 H+ + NADH + GABA  (cytosol)
   Genes: NZ_CP004387_1_122227_120842 or NZ_CP004387_1_1313440_1312046 or NZ_CP004387_1_1556292_1557737 or NZ_CP004387_1_1605592_1607118 or NZ_CP004387_1_2084304_2082997 or NZ_CP004387_1_773321_771885

10. Indole-3-acetaldehyde:NAD+ oxidoreductase (rxn01937_c0), EC 1.2.1.3, 1.1.1.70
   H2O + NAD + Indoleacetaldehyde ⇌ 2 H+ + NADH + Indoleacetate  (cytosol)
   Genes: NZ_CP004387_1_122227_120842 or NZ_CP004387_1_1313440_1312046 or NZ_CP004387_1_1556292_1557737 or NZ_CP004387_1_1605592_1607118 or NZ_CP004387_1_2084304_2082997 or NZ_CP004387_1_773321_771885

11. 2-Propyn-1-al:NAD+ oxidoreductase (rxn02106_c0), EC 1.2.1.3, 1.1.1.70
   H2O + NAD + 2-Propyn-1-al ⇌ 2 H+ + NADH + Propynoate  (cytosol)
   Genes: NZ_CP004387_1_122227_120842 or NZ_CP004387_1_1313440_1312046 or NZ_CP004387_1_1556292_1557737 or NZ_CP004387_1_1605592_1607118 or NZ_CP004387_1_2084304_2082997 or NZ_CP004387_1_773321_771885

12. D-Glucuronolactone:NAD+ oxidoreductase (rxn02122_c0), EC 1.2.1.3, 1.1.1.70
   2 H2O + NAD + Glucurone → 3 H+ + NADH + D-Glucarate  (cytosol)
   Genes: NZ_CP004387_1_122227_120842 or NZ_CP004387_1_1313440_1312046 or NZ_CP004387_1_1556292_1557737 or NZ_CP004387_1_1605592_1607118 or NZ_CP004387_1_2084304_2082997 or NZ_CP004387_1_773321_771885

13. 4-Trimethylammoniobutanal:NAD+ 1-oxidoreductase (rxn02350_c0), EC 1.2.1.47
   H2O + NAD + 4-Trimethylammoniobutanal ⇌ 2 H+ + NADH + gamma-butyrobetaine  (cytosol)
   Genes: NZ_CP004387_1_122227_120842 or NZ_CP004387_1_1313383_1312028 or NZ_CP004387_1_1556292_1557737 or NZ_CP004387_1_1605592_1607118 or NZ_CP004387_1_2084304_2082997 or NZ_CP004387_1_2840648_2839215 or NZ_CP004387_1_773321_771885

14. 3,4-Dihydroxyphenylacetaldehyde:NAD+ oxidoreductase (rxn02364_c0), EC 1.2.1.5
   H2O + NAD + Protocatechuatealdehyde ⇌ 2 H+ + NADH + Homoprotocatechuate  (cytosol)
   Genes: NZ_CP004387_1_122227_120842 or NZ_CP004387_1_1313440_1312046 or NZ_CP004387_1_1556280_1557737 or NZ_CP004387_1_1605592_1607118 or NZ_CP004387_1_2084304_2082997 or NZ_CP004387_1_773321_771885

15. (S)-Methylmalonate semialdehyde:NAD+ oxidoreductase (rxn02729_c0), EC 1.2.1.3, 1.1.1.70
   H2O + NAD + 3-Oxo-2-methylpropanoate ⇌ 2 H+ + NADH + Methylmalonate  (cytosol)
   Genes: NZ_CP004387_1_122227_120842 or NZ_CP004387_1_1313440_1312046 or NZ_CP004387_1_1556292_1557737 or NZ_CP004387_1_1605592_1607118 or NZ_CP004387_1_2084304_2082997 or NZ_CP004387_1_773321_771885

16. Imidazole acetaldehyde:NAD+ oxidoreductase (rxn02853_c0), EC 1.2.1.3, 1.1.1.70
   H2O + NAD + Imidazole acetaldehyde ⇌ 2 H+ + NADH + 4-Imidazoleacetate  (cytosol)
   Genes: NZ_CP004387_1_122227_120842 or NZ_CP004387_1_1313440_1312046 or NZ_CP004387_1_1556292_1557737 or NZ_CP004387_1_1605592_1607118 or NZ_CP004387_1_2084304_2082997 or NZ_CP004387_1_773321_771885

17. 3alpha,7alpha-Dihydroxy-5beta-cholestan-26-al:NAD+ oxidoreductase (rxn03106_c0), EC 1.2.1.3, 1.1.1.70
   H2O + NAD + 3alpha,7alpha-Dihydroxy-5beta-cholestan-26-al ⇌ 2 H+ + NADH + 3alpha,7alpha-Dihydroxy-5beta-cholestanate  (cytosol)
   Genes: NZ_CP004387_1_122227_120842 or NZ_CP004387_1_1313440_1312046 or NZ_CP004387_1_1556292_1557737 or NZ_CP004387_1_1605592_1607118 or NZ_CP004387_1_2084304_2082997 or NZ_CP004387_1_773321_771885

18. 3,4-Dihydroxymandelaldehyde:NAD+ oxidoreductase (rxn03335_c0), EC 1.2.1.5
   H2O + NAD + 3,4-Dihydroxymandelaldehyde ⇌ 2 H+ + NADH + Dihydroxymandelic acid  (cytosol)
   Genes: NZ_CP004387_1_122227_120842 or NZ_CP004387_1_1313440_1312046 or NZ_CP004387_1_1556280_1557737 or NZ_CP004387_1_1605592_1607118 or NZ_CP004387_1_2084304_2082997 or NZ_CP004387_1_773321_771885

19. 3-Methoxy-4-hydroxyphenylglycolaldehyde:NAD+ oxidoreductase (rxn03343_c0), EC 1.2.1.5
   H2O + NAD + 3-Methoxy-4-hydroxyphenylglycolaldehyde ⇌ 2 H+ + NADH + Vanillylmandelic acid  (cytosol)
   Genes: NZ_CP004387_1_122227_120842 or NZ_CP004387_1_1313440_1312046 or NZ_CP004387_1_1556280_1557737 or NZ_CP004387_1_1605592_1607118 or NZ_CP004387_1_2084304_2082997 or NZ_CP004387_1_773321_771885

20. 5-Hydroxyindoleacetaldehyde:NAD+ oxidoreductase (rxn03354_c0), EC 1.2.1.3, 1.1.1.70
   H2O + NAD + 5-Hydroxyindoleacetaldehyde ⇌ 2 H+ + NADH + 5-Hydroxyindoleacetate  (cytosol)
   Genes: NZ_CP004387_1_122227_120842 or NZ_CP004387_1_1313440_1312046 or NZ_CP004387_1_1556292_1557737 or NZ_CP004387_1_1605592_1607118 or NZ_CP004387_1_2084304_2082997 or NZ_CP004387_1_773321_771885

21. N4-Acetylaminobutanal:NAD+ oxidoreductase (rxn03423_c0), EC 1.2.1.3, 1.1.1.70
   H2O + NAD + N4-Acetylaminobutanal ⇌ 2 H+ + NADH + 4-Acetamidobutanoate  (cytosol)
   Genes: NZ_CP004387_1_122227_120842 or NZ_CP004387_1_1313440_1312046 or NZ_CP004387_1_1556292_1557737 or NZ_CP004387_1_1605592_1607118 or NZ_CP004387_1_2084304_2082997 or NZ_CP004387_1_773321_771885

22. Chloroacetaldehyde:NAD+ oxidoreductase (rxn03598_c0), EC 1.2.1.3, 1.1.1.70
   H2O + NAD + 2-Chloroethanal ⇌ 2 H+ + NADH + Chloroacetic acid  (cytosol)
   Genes: NZ_CP004387_1_122227_120842 or NZ_CP004387_1_1313440_1312046 or NZ_CP004387_1_1556292_1557737 or NZ_CP004387_1_1605592_1607118 or NZ_CP004387_1_2084304_2082997 or NZ_CP004387_1_773321_771885

23. Aldehyde:NAD+ oxidoreductase (rxn04234_c0), EC 1.2.1.3, 1.1.1.70
   H2O + NAD + Perillaldehyde ⇌ 2 H+ + NADH + Perillic acid  (cytosol)
   Genes: NZ_CP004387_1_122227_120842 or NZ_CP004387_1_1313440_1312046 or NZ_CP004387_1_1556292_1557737 or NZ_CP004387_1_1605592_1607118 or NZ_CP004387_1_2084304_2082997 or NZ_CP004387_1_773321_771885

24. FACOAL140(ISO) (rxn05247_c0), EC 6.2.1.3
   ATP + CoA + fa1 → PPi + AMP + fa1coa  (cytosol)

25. FACOAL150(anteiso) (rxn05248_c0), EC 6.2.1.3
   ATP + CoA + fa4 → PPi + AMP + fa4coa  (cytosol)

26. FACOAL150(ISO) (rxn05249_c0), EC 6.2.1.3
   ATP + CoA + fa3 → PPi + AMP + fa3coa  (cytosol)

27. FACOAL160(ISO) (rxn05250_c0), EC 6.2.1.3
   ATP + CoA + fa6 → PPi + AMP + fa6coa  (cytosol)

28. FACOAL170(anteiso) (rxn05251_c0), EC 6.2.1.3
   ATP + CoA + fa12 → PPi + AMP + fa12coa  (cytosol)

29. FACOAL170(ISO) (rxn05252_c0), EC 6.2.1.3
   ATP + CoA + fa11 → PPi + AMP + fa11coa  (cytosol)

30. acyl-coenzyme A ligase (rxn05736_c0), EC 6.2.1.3
   ATP + CoA + Myristic acid → PPi + H+ + AMP + Myristoyl-CoA  (cytosol)

31. fatty-acid-CoA ligase (decanoate transport via vectoral Co-A coupling) (rxn08448_c0), EC 6.2.1.3
   ATP [cytosol] + CoA [cytosol] + H+ [extracellular space] + Decanoate [extracellular space] → PPi [cytosol] + 2 H+ [cytosol] + AMP [cytosol] + Decanoyl-CoA [cytosol]

32. fatty-acid-CoA ligase (dodecanoate transport via vectoral Co-A coupling) (rxn08449_c0), EC 6.2.1.3
   ATP [cytosol] + CoA [cytosol] + H+ [extracellular space] + ddca [extracellular space] → PPi [cytosol] + 2 H+ [cytosol] + AMP [cytosol] + Lauroyl-CoA [cytosol]

33. fatty-acid-CoA ligase (tetradecanoate transport via vectoral Co-A coupling) (rxn08450_c0), EC 6.2.1.3
   ATP [cytosol] + CoA [cytosol] + H+ [extracellular space] + Myristic acid [extracellular space] → PPi [cytosol] + 2 H+ [cytosol] + AMP [cytosol] + Myristoyl-CoA [cytosol]

34. fatty-acid-CoA ligase (tetradecenoate transport via vectoral Co-A coupling) (rxn08451_c0), EC 6.2.1.3
   ATP [cytosol] + CoA [cytosol] + H+ [extracellular space] + tetradecenoate [extracellular space] → PPi [cytosol] + H+ [cytosol] + AMP [cytosol] + Tetradecenoyl-CoA [cytosol]

35. fatty-acid-CoA ligase (hexadecanoate transport via vectoral Co-A coupling) (rxn08452_c0), EC 6.2.1.3
   ATP [cytosol] + CoA [cytosol] + H+ [extracellular space] + Palmitate [extracellular space] → PPi [cytosol] + 2 H+ [cytosol] + AMP [cytosol] + Palmitoyl-CoA [cytosol]

36. fatty-acid-CoA ligase (hexadecenoate transport via vectoral Co-A coupling) (rxn08453_c0), EC 6.2.1.3
   ATP [cytosol] + CoA [cytosol] + H+ [extracellular space] + hexadecenoate [extracellular space] → PPi [cytosol] + H+ [cytosol] + AMP [cytosol] + Hexadecenoyl-CoA [cytosol]

37. fatty-acid-CoA ligase (octadecanoate transport via vectoral Co-A coupling) (rxn08454_c0), EC 6.2.1.3
   ATP [cytosol] + CoA [cytosol] + H+ [extracellular space] + ocdca [extracellular space] → PPi [cytosol] + 2 H+ [cytosol] + AMP [cytosol] + strcoa [cytosol]

38. fatty-acid-CoA ligase (octadecenoate transport via vectoral Co-A coupling) (rxn08455_c0), EC 6.2.1.3
   ATP [cytosol] + CoA [cytosol] + H+ [extracellular space] + octadecenoate [extracellular space] → PPi [cytosol] + H+ [cytosol] + AMP [cytosol] + Octadecenoyl-CoA [cytosol]

39. fatty-acid-CoA ligase (hexanoate transport via vectoral Co-A coupling) (rxn08456_c0), EC 6.2.1.3
   ATP [cytosol] + CoA [cytosol] + H+ [extracellular space] + Hexanoate [extracellular space] → PPi [cytosol] + 2 H+ [cytosol] + AMP [cytosol] + Hexanoyl-CoA [cytosol]

40. fatty-acid-CoA ligase (octanoate transport via vectoral Co-A coupling) (rxn08457_c0), EC 6.2.1.3
   ATP [cytosol] + CoA [cytosol] + H+ [extracellular space] + octanoate [extracellular space] → PPi [cytosol] + 2 H+ [cytosol] + AMP [cytosol] + Octanoyl-CoA [cytosol]

41. fatty-acid--CoA ligase (octadecynoate) (rxn09447_c0), EC 6.2.1.3
   ATP + CoA + octadecynoate → PPi + AMP + Octadecynoyl-CoA  (cytosol)

42. acyl-coenzyme A ligase (rxn09449_c0), EC 6.2.1.3
   ATP + CoA + ocdca → PPi + H+ + AMP + strcoa  (cytosol)

43. acyl-coenzyme A ligase (rxn09452_c0), EC 6.2.1.3
   ATP + CoA + ddca → PPi + H+ + AMP + Lauroyl-CoA  (cytosol)

44. fatty-acid--CoA ligase (decanoate), peroxisomal (rxn09453_c0), EC 6.2.1.3
   ATP + CoA + Decanoate → PPi + H+ + AMP + Decanoyl-CoA  (cytosol)

45. 1-octanal dehydrogenase (NAD+) (rxn09975_c0), EC 1.2.1.3, 1.1.1.70
   H2O + NAD + octanal ⇌ 2 H+ + NADH + octanoate  (cytosol)
   Genes: NZ_CP004387_1_122227_120842 or NZ_CP004387_1_1313440_1312046 or NZ_CP004387_1_1556292_1557737 or NZ_CP004387_1_1605592_1607118 or NZ_CP004387_1_2084304_2082997 or NZ_CP004387_1_773321_771885

46. octanoyl-CoA ligase (rxn09444_c0), EC 6.2.1.3
   ATP + CoA + octanoate → PPi + H+ + AMP + Octanoyl-CoA  (cytosol)

47. fatty aldehyde dehydrogenase (rxn19124_c0), EC 1.2.1.3, 1.1.1.70
   H2O + NAD + 1-Octanal ⇌ 2 H+ + NADH + octanoate  (cytosol)
   Genes: NZ_CP004387_1_122227_120842 or NZ_CP004387_1_1313440_1312046 or NZ_CP004387_1_1556292_1557737 or NZ_CP004387_1_1605592_1607118 or NZ_CP004387_1_2084304_2082997 or NZ_CP004387_1_773321_771885

48. fatty-acid--CoA ligase (Iso-C16:1) (rxn10019_c0), EC 6.2.1.3
   ATP + CoA + Fatty acid (Iso-C16:1) ⇌ PPi + H+ + AMP + Iso-C16:1 CoA  (cytosol)

49. fatty-acid--CoA ligase (anteiso-C17:1) (rxn10020_c0), EC 6.2.1.3
   ATP + CoA + Fatty acid (Anteiso-C17:1) ⇌ PPi + H+ + AMP + Anteiso-C17:1 CoA  (cytosol)

50. fatty-acid--CoA ligase (Iso-C17:1) (rxn10021_c0), EC 6.2.1.3
   ATP + CoA + Fatty acid (Iso-C17:1) ⇌ PPi + H+ + AMP + Iso-C17:1 CoA  (cytosol)

51. fatty-acid--CoA ligase (Iso-C14:0) (rxn10404_c0), EC 6.2.1.3
   ATP + CoA + fa1 → PPi + AMP + Iso-C14:0 CoA  (cytosol)

52. fatty-acid--CoA ligase (anteiso-C15:0) (rxn10405_c0), EC 6.2.1.3
   ATP + CoA + fa4 → PPi + AMP + Anteiso-C15:0 CoA  (cytosol)

53. fatty-acid--CoA ligase (Iso-C15:0) (rxn10406_c0), EC 6.2.1.3
   ATP + CoA + fa3 → PPi + AMP + Iso-C15:0 CoA  (cytosol)

54. fatty-acid--CoA ligase (Iso-C16:0) (rxn10407_c0), EC 6.2.1.3
   ATP + CoA + fa6 → PPi + AMP + Iso-C16:0 CoA  (cytosol)

55. fatty-acid--CoA ligase (Iso-C17:0) (rxn10409_c0), EC 6.2.1.3
   ATP + CoA + fa11 → PPi + AMP + Iso-C17:0 CoA  (cytosol)

56. acyl coa transferase (c18:1(c9)) (rxn12282_c0), EC 6.2.1.3
   ATP + CoA + Oleate → PPi + H+ + AMP + cis-octadec-9-enoyl-coa  (cytosol)

57. 3-Butyn-1-al:NAD+ oxidoreductase (rxn33160_c0), EC 1.2.1.3, 1.1.1.70
   H2O + NAD + 3-Butyn-1-al ⇌ 2 H+ + NADH + 3-Butynoate  (cytosol)
   Genes: NZ_CP004387_1_122227_120842 or NZ_CP004387_1_1313440_1312046 or NZ_CP004387_1_1556292_1557737 or NZ_CP004387_1_1605592_1607118 or NZ_CP004387_1_2084304_2082997 or NZ_CP004387_1_773321_771885